A KEGG organism pathway
Organism: Deinococcus taeanensis (Prokaryotes > Bacteria > Deinococcota > Deinococcus) (part 3 of 3)
Derived from the reference map by orthology, which does not show that the pathway is active here.

[Further reactions]
* Links D-Glyceraldehyde and D-Glycerate. D-Glyceraldehyde + NAD+ + H2O <=> D-Glycerate + NADH + H+ (R01752, EC 1.2.1.3). Catalysed by aldehyde dehydrogenase (NAD+): LAJ19_11300.
* Phosphatidylserine <=> Phosphatidylethanolamine. Phosphatidylserine <=> Phosphatidylethanolamine + CO2 (R02055, EC 4.1.1.65). Catalysed by phosphatidylserine decarboxylase: LAJ19_02105.
* Phosphatidate <=> CDP-diacylglycerol. CTP + Phosphatidate <=> Diphosphate + CDP-diacylglycerol (R01799, EC 2.7.7.41). Catalysed by phosphatidate cytidylyltransferase: LAJ19_07810.
* Phosphatidate <=> 1-Acyl-sn-glycerol 3-phosphate. Phosphatidate + CoA <=> 1-Acyl-sn-glycerol 3-phosphate + Acyl-CoA (R02241, EC 2.3.1.51). Catalysed by 1-acyl-sn-glycerol-3-phosphate acyltransferase: LAJ19_01555, LAJ19_17385.
* 1,2-Diacyl-sn-glycerol <=> Phosphatidate. ATP + 1,2-Diacyl-sn-glycerol <=> ADP + Phosphatidate (R02240, EC 2.7.1.107). Catalysed by diacylglycerol kinase (ATP): LAJ19_05255.
* ADP <=> ATP. ATP + NDP <=> ADP + Nucleoside triphosphate (R00331, EC 2.7.4.6). Catalysed by nucleoside-diphosphate kinase: ndk (LAJ19_02585).
* L-Ornithine <=> L-Glutamate 5-semialdehyde. L-Ornithine + 2-Oxoglutarate <=> L-Glutamate 5-semialdehyde + L-Glutamate (R00667, EC 2.6.1.13). Catalysed by ornithine--oxo-acid transaminase: rocD (LAJ19_19470).
* L-Glutamate 5-semialdehyde <=> L-Glutamyl 5-phosphate. L-Glutamate 5-semialdehyde + Orthophosphate + NADP+ <=> L-Glutamyl 5-phosphate + NADPH + H+ (R03313, EC 1.2.1.41). Catalysed by glutamate-5-semialdehyde dehydrogenase: LAJ19_03435.
* N-Acetyl-L-glutamate 5-semialdehyde <=> N-Acetyl-L-glutamate 5-phosphate. N-Acetyl-L-glutamate 5-semialdehyde + Orthophosphate + NADP+ <=> N-Acetyl-L-glutamate 5-phosphate + NADPH + H+ (R03443, EC 1.2.1.38). Catalysed by N-acetyl-gamma-glutamyl-phosphate reductase: argC (LAJ19_03145).
* sn-Glycerol 3-phosphate <=> Glycerone phosphate. sn-Glycerol 3-phosphate + NAD+ <=> Glycerone phosphate + NADH + H+ (R00842, EC 1.1.1.94). Catalysed by glycerol-3-phosphate dehydrogenase (NAD(P)+): LAJ19_00850.
* sn-Glycerol 3-phosphate <=> Glycerone phosphate. sn-Glycerol 3-phosphate + NADP+ <=> Glycerone phosphate + NADPH + H+ (R00844, EC 1.1.1.94). Catalysed by glycerol-3-phosphate dehydrogenase (NAD(P)+): LAJ19_00850.
* sn-Glycerol 3-phosphate <=> Glycerone phosphate. sn-Glycerol 3-phosphate + FAD <=> Glycerone phosphate + FADH2 (R00848, EC 1.1.5.3). Catalysed by glycerol-3-phosphate dehydrogenase: LAJ19_17930.
* sn-Glycerol 3-phosphate <=> 1-Acyl-sn-glycerol 3-phosphate. Acyl phosphate + sn-Glycerol 3-phosphate <=> 1-Acyl-sn-glycerol 3-phosphate + Orthophosphate (R12241, EC 2.3.1.275). Catalysed by acyl phosphate:glycerol-3-phosphate acyltransferase: plsY (LAJ19_03220), LAJ19_12675.
* D-Ribulose 5-phosphate <=> D-Xylulose 5-phosphate (R01529, EC 5.1.3.1). Catalysed by ribulose-phosphate 3-epimerase: rpe (LAJ19_04205).
* 2-Polyprenyl-6-methoxy-1,4-benzoquinone <=> 2-Polyprenyl-3-methyl-6-methoxy-1,4-benzoquinone. 2-Polyprenyl-6-methoxy-1,4-benzoquinone + S-Adenosyl-L-methionine <=> 2-Polyprenyl-3-methyl-6-methoxy-1,4-benzoquinone + S-Adenosyl-L-homocysteine (R08774). Catalysed by demethylmenaquinone methyltransferase / 2-methoxy-6-polyprenyl-1,4-benzoquinol methylase: ubiE.
* D-Fructose 6-phosphate <=> D-Fructose 1,6-bisphosphate. ATP + D-Fructose 6-phosphate <=> ADP + D-Fructose 1,6-bisphosphate (R00756, EC 2.7.1.11). Catalysed by 6-phosphofructokinase 1: pfkA (LAJ19_04575).
* D-Fructose 1,6-bisphosphate <=> Glycerone phosphate + D-Glyceraldehyde 3-phosphate (R01068, EC 4.1.2.13). Catalysed by fructose-bisphosphate aldolase, class II: fba (LAJ19_11650), LAJ19_13875.
* D-Glyceraldehyde 3-phosphate <=> Glycerone phosphate (R01015, EC 5.3.1.1). Catalysed by triosephosphate isomerase (TIM): tpiA (LAJ19_06080).
* D-Glyceraldehyde 3-phosphate <=> 3-Phospho-D-glyceroyl phosphate. D-Glyceraldehyde 3-phosphate + Orthophosphate + NAD+ <=> 3-Phospho-D-glyceroyl phosphate + NADH + H+ (R01061, EC 1.2.1.12). Catalysed by glyceraldehyde 3-phosphate dehydrogenase (phosphorylating): gap (LAJ19_06095).
* D-Glyceraldehyde 3-phosphate + D-Fructose 6-phosphate <=> D-Erythrose 4-phosphate + D-Xylulose 5-phosphate. D-Fructose 6-phosphate + D-Glyceraldehyde 3-phosphate <=> D-Erythrose 4-phosphate + D-Xylulose 5-phosphate (R01067, EC 2.2.1.1). Catalysed by transketolase: tkt (LAJ19_12750).
* D-Glyceraldehyde 3-phosphate + Sedoheptulose 7-phosphate <=> D-Xylulose 5-phosphate + D-Ribose 5-phosphate. Sedoheptulose 7-phosphate + D-Glyceraldehyde 3-phosphate <=> D-Ribose 5-phosphate + D-Xylulose 5-phosphate (R01641, EC 2.2.1.1). Catalysed by transketolase: tkt.
* D-Ribose 5-phosphate <=> 5-Phospho-alpha-D-ribose 1-diphosphate. ATP + D-Ribose 5-phosphate <=> AMP + 5-Phospho-alpha-D-ribose 1-diphosphate (R01049, EC 2.7.6.1). Catalysed by ribose-phosphate pyrophosphokinase: LAJ19_09860.
* D-Ribose 5-phosphate <=> D-Ribulose 5-phosphate (R01056, EC 5.3.1.6). Catalysed by ribose 5-phosphate isomerase A: rpiA (LAJ19_04945).
* D-Glyceraldehyde 3-phosphate + Sedoheptulose 7-phosphate <=> D-Erythrose 4-phosphate + D-Fructose 6-phosphate. Sedoheptulose 7-phosphate + D-Glyceraldehyde 3-phosphate <=> D-Erythrose 4-phosphate + D-Fructose 6-phosphate (R08575, EC 2.2.1.2). Catalysed by transaldolase: fsa (LAJ19_05080), tal (LAJ19_18330).
* D-Fructose 6-phosphate <=> D-Fructose 1,6-bisphosphate. D-Fructose 1,6-bisphosphate + H2O <=> D-Fructose 6-phosphate + Orthophosphate (R00762, EC 3.1.3.11). Catalysed by fructose-1,6-bisphosphatase II: glpX (LAJ19_10610).
* L-2-Aminoadipate <=> 2-Oxoadipate. L-2-Aminoadipate + 2-Oxoglutarate <=> 2-Oxoadipate + L-Glutamate (R01939, EC 2.6.1.39). Catalysed by 2-aminoadipate transaminase: LAJ19_11655.
* 2-Oxoadipate <=> Glutaryl-CoA. 2-Oxoadipate + CoA + NAD+ <=> Glutaryl-CoA + CO2 + NADH + H+ (R01933, EC 1.2.1.-). Catalysed by dihydrolipoyl dehydrogenase: lpdA; 2-oxoglutarate dehydrogenase E2 component (dihydrolipoamide succinyltransferase): odhB.
* Glutaryl-CoA <=> Crotonoyl-CoA. Glutaryl-CoA + Electron-transferring flavoprotein <=> Crotonoyl-CoA + Reduced electron-transferring flavoprotein + CO2 (R02488, EC 1.3.8.6). Catalysed by glutaryl-CoA dehydrogenase: LAJ19_18795.
* Indole <=> L-Tryptophan. L-Serine + Indole <=> L-Tryptophan + H2O (R00674, EC 4.2.1.20). Catalysed by tryptophan synthase alpha chain: trpA; tryptophan synthase beta chain: trpB.
* L-Arginine <=> Urea + L-Ornithine. L-Arginine + H2O <=> L-Ornithine + Urea (R00551, EC 3.5.3.1). Catalysed by arginase: rocF (LAJ19_01235).
* L-Arginine <=> Agmatine. L-Arginine <=> Agmatine + CO2 (R00566, EC 4.1.1.19). Catalysed by arginine decarboxylase: speA (LAJ19_12395).
* Agmatine <=> Putrescine. Agmatine + H2O <=> Putrescine + Urea (R01157, EC 3.5.3.11). Catalysed by agmatinase: LAJ19_06830.
* Agmatine <=> N-Carbamoylputrescine. Agmatine + H2O <=> N-Carbamoylputrescine + Ammonia (R01416, EC 3.5.3.12). Catalysed by agmatine deiminase: LAJ19_12800.
* Agmatine <=> N1-[(S)-3-amino-3-carboxypropyl]agmatine. N1-[(S)-3-amino-3-carboxypropyl]agmatine + NADP+ + H2O <=> Agmatine + L-Aspartate 4-semialdehyde + NADPH + H+ (R13291, EC 1.5.1.55). Catalysed by carboxyaminopropylagmatine dehydrogenase: LAJ19_02760.
* N1-[(S)-3-amino-3-carboxypropyl]agmatine <=> N1-(3-Aminopropyl)agmatine. N1-[(S)-3-amino-3-carboxypropyl]agmatine <=> N1-(3-Aminopropyl)agmatine + CO2 (R13284, EC 4.1.1.127). Catalysed by carboxyaminopropylagmatine decarboxylase: nspC (LAJ19_04230).
* Prephenate <=> 3-(4-Hydroxyphenyl)pyruvate. Prephenate + NAD+ <=> 3-(4-Hydroxyphenyl)pyruvate + CO2 + NADH + H+ (R01728, EC 1.3.1.12). Catalysed by prephenate dehydrogenase: LAJ19_05855.
* Isocitrate <=> Oxalosuccinate. Isocitrate + NADP+ <=> Oxalosuccinate + NADPH + H+ (R01899, EC 1.1.1.42). Catalysed by isocitrate dehydrogenase: icd (LAJ19_06505).
* Oxalosuccinate <=> 2-Oxoglutarate. Oxalosuccinate <=> 2-Oxoglutarate + CO2 (R00268, EC 1.1.1.42). Catalysed by isocitrate dehydrogenase: icd.
* (S)-Malate <=> Fumarate. (S)-Malate <=> Fumarate + H2O (R01082, EC 4.2.1.2). Catalysed by fumarate hydratase, class II: fumC (LAJ19_13010).
* D-Glucose 1-phosphate <=> alpha-D-Glucose 6-phosphate (R00959, EC 5.4.2.2). Catalysed by phosphoglucomutase: pgm (LAJ19_10605).
* alpha-D-Glucose 6-phosphate <=> beta-D-Glucose 6-phosphate (R02739, EC 5.3.1.9). Catalysed by glucose-6-phosphate isomerase: pgi (LAJ19_08900).
* 6-Phospho-D-gluconate <=> D-Ribulose 5-phosphate. 6-Phospho-D-gluconate + NADP+ <=> D-Ribulose 5-phosphate + CO2 + NADPH + H+ (R01528, EC 1.1.1.44). Catalysed by 6-phosphogluconate dehydrogenase: gnd (LAJ19_08295), gnd (LAJ19_10330).
* 6-Phospho-D-gluconate <=> D-Ribulose 5-phosphate. 6-Phospho-D-gluconate + NAD+ <=> D-Ribulose 5-phosphate + CO2 + NADH + H+ (R10221, EC 1.1.1.343). Catalysed by 6-phosphogluconate dehydrogenase: gnd.
* alpha-D-Glucose 6-phosphate <=> beta-D-Fructose 6-phosphate (R02740, EC 5.3.1.9). Catalysed by glucose-6-phosphate isomerase: pgi.
* alpha-D-Glucose 6-phosphate <=> D-Fructose 6-phosphate (R13199, EC 5.3.1.9). Catalysed by glucose-6-phosphate isomerase: pgi.
* D-Glucose 1-phosphate <=> D-Glucose 6-phosphate (R08639, EC 5.4.2.2). Catalysed by phosphoglucomutase: pgm.
* D-Glucose 6-phosphate <=> D-Glucose. ATP + D-Glucose <=> ADP + D-Glucose 6-phosphate (R00299, EC 2.7.1.2). Catalysed by glucokinase: LAJ19_12550, LAJ19_13825, LAJ19_17645.
* D-Glucono-1,5-lactone <=> D-Gluconic acid. D-Glucono-1,5-lactone + H2O <=> D-Gluconic acid (R01519, EC 3.1.1.17). Catalysed by gluconolactonase: LAJ19_11410.
* D-Gluconic acid <=> 6-Phospho-D-gluconate. ATP + D-Gluconic acid <=> ADP + 6-Phospho-D-gluconate (R01737, EC 2.7.1.12). Catalysed by gluconokinase: LAJ19_03905.
* D-Glucose 6-phosphate <=> D-Fructose 6-phosphate (R00771, EC 5.3.1.9). Catalysed by glucose-6-phosphate isomerase: pgi.
* 1D-myo-Inositol 3-phosphate <=> myo-Inositol. 1D-myo-Inositol 3-phosphate + H2O <=> myo-Inositol + Orthophosphate (R01187, EC 3.1.3.25). Catalysed by myo-inositol-1(or 4)-monophosphatase: LAJ19_08810.
* Starch <=> D-Glucose 1-phosphate. Starch + Orthophosphate <=> Amylose + D-Glucose 1-phosphate (R02111, EC 2.4.1.1). Catalysed by glycogen phosphorylase: glgP (LAJ19_04130); 4-alpha-glucanotransferase: malQ (LAJ19_05645).
* Starch <=> Maltose + Dextrin. Starch <=> Dextrin + Maltose (R02112, EC 3.2.1.1, 3.2.1.133). Catalysed by cyclomaltodextrinase / maltogenic alpha-amylase / neopullulanase: LAJ19_08975; maltose alpha-D-glucosyltransferase / alpha-amylase: treS (LAJ19_10615).
* Maltodextrin <=> Maltose. Maltodextrin + H2O <=> Maltose (R11262, EC 3.2.1.1, 3.2.1.133). Catalysed by cyclomaltodextrinase / maltogenic alpha-amylase / neopullulanase: LAJ19_08975; maltose alpha-D-glucosyltransferase / alpha-amylase: treS.
* L-Homoserine <=> O-Succinyl-L-homoserine. Succinyl-CoA + L-Homoserine <=> CoA + O-Succinyl-L-homoserine (R01777, EC 2.3.1.46). Catalysed by homoserine O-acetyltransferase/O-succinyltransferase: LAJ19_07980, LAJ19_08160, LAJ19_19765.
* Succinate <=> Succinyl-CoA. ATP + Succinate + CoA <=> ADP + Orthophosphate + Succinyl-CoA (R00405, EC 6.2.1.5). Catalysed by succinyl-CoA synthetase alpha subunit: sucD (LAJ19_06220); succinyl-CoA synthetase beta subunit: sucC (LAJ19_06225).
* Succinate <=> Fumarate. Quinone + Succinate <=> Hydroquinone + Fumarate (R02164, EC 1.3.5.1). Catalysed by succinate dehydrogenase flavoprotein subunit: sdhA (LAJ19_08525); succinate dehydrogenase iron-sulfur subunit: LAJ19_08530; succinate dehydrogenase cytochrome b subunit: sdhC (LAJ19_08515); succinate dehydrogenase membrane anchor subunit: LAJ19_08520.
* L-Threonine <=> Glycine. L-Threonine <=> Glycine + Acetaldehyde (R00751, EC 4.1.2.48). Catalysed by threonine aldolase: LAJ19_09430.
* L-Threonine <=> 2-Oxobutanoate. L-Threonine <=> 2-Oxobutanoate + Ammonia (R00996, EC 4.3.1.19). Catalysed by threonine dehydratase: ilvA, LAJ19_21285.
* Penicillin <=> 6-Aminopenicillanate. Penicillin + H2O <=> Carboxylate + 6-Aminopenicillanate (R02170, EC 3.5.1.11). Catalysed by penicillin G amidase: LAJ19_12705.
* Aminofructose 6-phosphate <=> Iminoerythrose 4-phosphate. Aminofructose 6-phosphate + D-Ribose 5-phosphate <=> Iminoerythrose 4-phosphate + Sedoheptulose 7-phosphate (R06590, EC 2.2.1.1). Catalysed by transketolase: tkt.
* AMP <=> ADP. ATP + AMP <=> 2 ADP (R00127, EC 2.7.4.3). Catalysed by adenylate kinase: LAJ19_02500.
* IMP <=> 1-(5'-Phosphoribosyl)-5-formamido-4-imidazolecarboxamide. IMP + H2O <=> 1-(5'-Phosphoribosyl)-5-formamido-4-imidazolecarboxamide (R01127, EC 3.5.4.10). Catalysed by phosphoribosylaminoimidazolecarboxamide formyltransferase / IMP cyclohydrolase: purH (LAJ19_09065).
* IMP <=> Xanthosine 5'-phosphate. IMP + NAD+ + H2O <=> Xanthosine 5'-phosphate + NADH + H+ (R01130, EC 1.1.1.205). Catalysed by IMP dehydrogenase: guaB (LAJ19_02860).
* Xanthosine 5'-phosphate <=> Xanthine. Xanthosine 5'-phosphate + Diphosphate <=> Xanthine + 5-Phospho-alpha-D-ribose 1-diphosphate (R02142, EC 2.4.2.22, 2.4.2.8). Catalysed by hypoxanthine phosphoribosyltransferase: hpt (LAJ19_07470); xanthine phosphoribosyltransferase: xpt (LAJ19_10350).
* Xanthosine 5'-phosphate <=> Xanthosine. Xanthosine 5'-phosphate + H2O <=> Xanthosine + Orthophosphate (R02719, EC 3.1.3.5). Catalysed by 5'-nucleotidase: LAJ19_09035, LAJ19_09135; 5'/3'-nucleotidase: surE (LAJ19_12875).
* Xanthosine <=> Xanthine. Xanthosine + Orthophosphate <=> Xanthine + alpha-D-Ribose 1-phosphate (R02297, EC 2.4.2.1). Catalysed by purine-nucleoside phosphorylase: LAJ19_03400, deoD (LAJ19_07250).
* L-Asparagine <=> L-Aspartate. L-Asparagine + H2O <=> L-Aspartate + Ammonia (R00485, EC 3.5.1.1). Catalysed by L-asparaginase: LAJ19_00470; L-asparaginase / beta-aspartyl-peptidase: LAJ19_19325.
* Sulfate <=> Adenylyl sulfate. ATP + Sulfate <=> Diphosphate + Adenylyl sulfate (R00529, EC 2.7.7.4). Catalysed by sulfate adenylyltransferase: sat (LAJ19_04770).
* L-Asparagine <=> L-Aspartate. ATP + L-Aspartate + L-Glutamine + H2O <=> AMP + Diphosphate + L-Asparagine + L-Glutamate (R00578, EC 6.3.5.4). Catalysed by asparagine synthase (glutamine-hydrolysing): asnB (LAJ19_14240).
* (S)-Lactate <=> Pyruvate. (S)-Lactate + NAD+ <=> Pyruvate + NADH + H+ (R00703, EC 1.1.1.27). Catalysed by L-lactate dehydrogenase: LAJ19_11730.
* Ethanol <=> Acetaldehyde. Ethanol + NAD+ <=> Acetaldehyde + NADH + H+ (R00754, EC 1.1.1.1). Catalysed by alcohol dehydrogenase: LAJ19_14315.
* 5-Phosphoribosylamine <=> 5-Phospho-alpha-D-ribose 1-diphosphate. 5-Phosphoribosylamine + Diphosphate + L-Glutamate <=> L-Glutamine + 5-Phospho-alpha-D-ribose 1-diphosphate + H2O (R01072, EC 2.4.2.14). Catalysed by amidophosphoribosyltransferase: purF (LAJ19_11375).
* L-Leucine <=> 4-Methyl-2-oxopentanoate. L-Leucine + H2O + NAD+ <=> 4-Methyl-2-oxopentanoate + Ammonia + NADH + H+ (R01088, EC 1.4.1.9). Catalysed by leucine dehydrogenase: LAJ19_13175.
* L-Leucine <=> 4-Methyl-2-oxopentanoate. L-Leucine + 2-Oxoglutarate <=> 4-Methyl-2-oxopentanoate + L-Glutamate (R01090, EC 2.6.1.42). Catalysed by branched-chain amino acid aminotransferase: LAJ19_09530.
* Butanoyl-CoA <=> Crotonoyl-CoA. Butanoyl-CoA + FAD <=> FADH2 + Crotonoyl-CoA (R01175, EC 1.3.8.7). Catalysed by acyl-CoA dehydrogenase: LAJ19_05895, LAJ19_17225, LAJ19_18620.
* alpha-D-Glucose <=> beta-D-Glucose (R01602, EC 5.1.3.3). Catalysed by aldose 1-epimerase: LAJ19_00965, LAJ19_11930.
* beta-D-Glucose <=> beta-D-Glucose 6-phosphate. ATP + beta-D-Glucose <=> ADP + beta-D-Glucose 6-phosphate (R01600, EC 2.7.1.2). Catalysed by glucokinase: LAJ19_12550, LAJ19_13825, LAJ19_17645.
* beta-D-Glucose <=> beta-D-Glucose 6-phosphate. Polyphosphate + beta-D-Glucose <=> Polyphosphate + beta-D-Glucose 6-phosphate (R02187, EC 2.7.1.63). Catalysed by polyphosphate glucokinase: LAJ19_04745.
* Apo-[acyl-carrier protein] <=> Acyl-carrier protein. CoA + Apo-[acyl-carrier protein] <=> Adenosine 3',5'-bisphosphate + Acyl-carrier protein (R01625, EC 2.7.8.7). Catalysed by holo-[acyl-carrier protein] synthase: LAJ19_00080.
* alpha-D-Glucose <=> alpha-D-Glucose 6-phosphate. ATP + alpha-D-Glucose <=> ADP + alpha-D-Glucose 6-phosphate (R01786, EC 2.7.1.2). Catalysed by glucokinase: LAJ19_12550, LAJ19_13825, LAJ19_17645.
* Homoisocitrate <=> 2-Oxoadipate. Homoisocitrate + NAD+ <=> 2-Oxoadipate + CO2 + NADH + H+ (R01934, EC 1.1.1.87). Catalysed by homoisocitrate dehydrogenase: LAJ19_09465.
* alpha-D-Glucose <=> alpha-D-Glucose 6-phosphate. Polyphosphate + alpha-D-Glucose <=> Polyphosphate + alpha-D-Glucose 6-phosphate (R02189, EC 2.7.1.63). Catalysed by polyphosphate glucokinase: LAJ19_04745.
* Prunasin <=> Mandelonitrile. Prunasin + H2O <=> Mandelonitrile + D-Glucose (R02558, EC 3.2.1.21). Catalysed by beta-glucosidase: LAJ19_11985, LAJ19_15555, LAJ19_19585; beta-glucosidase: LAJ19_00460, LAJ19_11975.
* Prunasin <=> Amygdalin. Prunasin + D-Glucose <=> Amygdalin + H2O (R02985, EC 3.2.1.21). Catalysed by beta-glucosidase: LAJ19_11985, LAJ19_15555, LAJ19_19585; beta-glucosidase: LAJ19_00460, LAJ19_11975.
* (S)-3-Hydroxybutanoyl-CoA <=> Crotonoyl-CoA. (S)-3-Hydroxybutanoyl-CoA <=> Crotonoyl-CoA + H2O (R03026, EC 4.2.1.150). Catalysed by short-chain-enoyl-CoA hydratase: LAJ19_03395.
* (S)-2-Methylbutanoyl-CoA <=> 2-Methylbut-2-enoyl-CoA. (S)-2-Methylbutanoyl-CoA + Acceptor <=> 2-Methylbut-2-enoyl-CoA + Reduced acceptor (R03172, EC 1.3.8.7). Catalysed by acyl-CoA dehydrogenase: LAJ19_05895, LAJ19_17225, LAJ19_18620.
* Links (S)-2-Methylbutanoyl-CoA and CoA. (S)-2-Methylbutanoyl-CoA + Enzyme N6-(dihydrolipoyl)lysine <=> CoA + [Dihydrolipoyllysine-residue (2-methylpropanoyl)transferase] S-(2-methylbutanoyl)dihydrolipoyllysine (R03174, EC 2.3.1.168). Catalysed by 2-oxoisovalerate dehydrogenase E2 component (dihydrolipoyl transacylase): LAJ19_12935.
* 5-Phosphoribosylamine <=> 5'-Phosphoribosylglycinamide. ATP + 5-Phosphoribosylamine + Glycine <=> ADP + Orthophosphate + 5'-Phosphoribosylglycinamide (R04144, EC 6.3.4.13). Catalysed by phosphoribosylamine---glycine ligase: purD (LAJ19_06460).
* 5'-Phosphoribosylglycinamide <=> 5'-Phosphoribosyl-N-formylglycinamide. 10-Formyltetrahydrofolate + 5'-Phosphoribosylglycinamide <=> Tetrahydrofolate + 5'-Phosphoribosyl-N-formylglycinamide (R04325, EC 2.1.2.2). Catalysed by phosphoribosylglycinamide formyltransferase 1: LAJ19_04665.
* 5'-Phosphoribosyl-N-formylglycinamide <=> 2-(Formamido)-N1-(5'-phosphoribosyl)acetamidine. ATP + 5'-Phosphoribosyl-N-formylglycinamide + L-Glutamine + H2O <=> ADP + Orthophosphate + 2-(Formamido)-N1-(5'-phosphoribosyl)acetamidine + L-Glutamate (R04463, EC 6.3.5.3). Catalysed by phosphoribosylformylglycinamidine synthase subunit PurS: purS (LAJ19_11355); phosphoribosylformylglycinamidine synthase subunit PurQ / glutaminase: purQ; phosphoribosylformylglycinamidine synthase subunit PurL: purL (LAJ19_11370).
* 2-(Formamido)-N1-(5'-phosphoribosyl)acetamidine <=> Aminoimidazole ribotide. ATP + 2-(Formamido)-N1-(5'-phosphoribosyl)acetamidine <=> ADP + Orthophosphate + Aminoimidazole ribotide (R04208, EC 6.3.3.1). Catalysed by phosphoribosylformylglycinamidine cyclo-ligase: purM (LAJ19_07450).
* Aminoimidazole ribotide <=> 5-Carboxyamino-1-(5-phospho-D-ribosyl)imidazole. ATP + Aminoimidazole ribotide + HCO3- <=> ADP + Orthophosphate + 5-Carboxyamino-1-(5-phospho-D-ribosyl)imidazole (R07404, EC 6.3.4.18). Catalysed by 5-(carboxyamino)imidazole ribonucleotide synthase: purK (LAJ19_10430).
* 5-Carboxyamino-1-(5-phospho-D-ribosyl)imidazole <=> 1-(5-Phospho-D-ribosyl)-5-amino-4-imidazolecarboxylate (R07405, EC 5.4.99.18). Catalysed by 5-(carboxyamino)imidazole ribonucleotide mutase: purE (LAJ19_10435).
* 1-(5-Phospho-D-ribosyl)-5-amino-4-imidazolecarboxylate <=> 1-(5'-Phosphoribosyl)-5-amino-4-(N-succinocarboxamide)-imidazole. ATP + 1-(5-Phospho-D-ribosyl)-5-amino-4-imidazolecarboxylate + L-Aspartate <=> ADP + Orthophosphate + 1-(5'-Phosphoribosyl)-5-amino-4-(N-succinocarboxamide)-imidazole (R04591, EC 6.3.2.6). Catalysed by phosphoribosylaminoimidazole-succinocarboxamide synthase: LAJ19_11350.
* 1-(5'-Phosphoribosyl)-5-amino-4-(N-succinocarboxamide)-imidazole <=> 1-(5'-Phosphoribosyl)-5-amino-4-imidazolecarboxamide. 1-(5'-Phosphoribosyl)-5-amino-4-(N-succinocarboxamide)-imidazole <=> Fumarate + 1-(5'-Phosphoribosyl)-5-amino-4-imidazolecarboxamide (R04559, EC 4.3.2.2). Catalysed by adenylosuccinate lyase: purB (LAJ19_05985).
* 1-(5'-Phosphoribosyl)-5-amino-4-imidazolecarboxamide <=> 1-(5'-Phosphoribosyl)-5-formamido-4-imidazolecarboxamide. 10-Formyltetrahydrofolate + 1-(5'-Phosphoribosyl)-5-amino-4-imidazolecarboxamide <=> Tetrahydrofolate + 1-(5'-Phosphoribosyl)-5-formamido-4-imidazolecarboxamide (R04560, EC 2.1.2.3). Catalysed by phosphoribosylaminoimidazolecarboxamide formyltransferase / IMP cyclohydrolase: purH.
* Homoisocitrate <=> (Z)-But-1-ene-1,2,4-tricarboxylate. Homoisocitrate <=> (Z)-But-1-ene-1,2,4-tricarboxylate + H2O (R04371, EC 4.2.1.114). Catalysed by methanogen homoaconitase large subunit: LAJ19_06390; methanogen homoaconitase small subunit: LAJ19_06385.
* 2-Octaprenyl-6-methoxy-1,4-benzoquinone <=> 2-Octaprenyl-3-methyl-6-methoxy-1,4-benzoquinone. 2-Octaprenyl-6-methoxy-1,4-benzoquinone + S-Adenosyl-L-methionine <=> 2-Octaprenyl-3-methyl-6-methoxy-1,4-benzoquinone + S-Adenosyl-L-homocysteine (R04990). Catalysed by demethylmenaquinone methyltransferase / 2-methoxy-6-polyprenyl-1,4-benzoquinol methylase: ubiE.
* D-Fructose <=> D-Fructose 6-phosphate. ATP + D-Fructose <=> ADP + D-Fructose 6-phosphate (R00760, EC 2.7.1.4). Catalysed by fructokinase: LAJ19_04290, LAJ19_13915.
* Sucrose <=> D-Fructose. Sucrose + H2O <=> D-Fructose + D-Glucose (R00801, EC 3.2.1.20). Catalysed by alpha-glucosidase: LAJ19_04060, LAJ19_05500.
* (S)-3-Methyl-2-oxopentanoic acid + Enzyme N6-(lipoyl)lysine <=> [Dihydrolipoyllysine-residue (2-methylpropanoyl)transferase] S-(2-methylbutanoyl)dihydrolipoyllysine + CO2 (R04225, EC 1.2.4.4). Catalysed by 2-oxoisovalerate dehydrogenase E1 component subunit alpha: LAJ19_12950; 2-oxoisovalerate dehydrogenase E1 component subunit beta: LAJ19_12945.
* Prephytoene diphosphate <=> all-trans-Phytoene + Diphosphate (R07270, EC 2.5.1.32). Catalysed by 15-cis-phytoene synthase: LAJ19_08015.
* Enzyme N6-(dihydrolipoyl)lysine + NAD+ <=> Enzyme N6-(lipoyl)lysine + NADH + H+ (R07618, EC 1.8.1.4). Catalysed by dihydrolipoyl dehydrogenase: lpdA.

[Other genes on the map]
* LAJ19_18525: nitric oxide synthase oxygenase [K00491; EC 1.14.14.47]
* plsX (LAJ19_03830): phosphate acyltransferase PlsX [K03621; EC 2.3.1.274]
* LAJ19_05765: [LysW]-aminoadipate kinase [K05828; EC 2.7.2.17, 2.7.2.19]
* argC (LAJ19_05170): N-acetyl-gamma-glutamyl-phosphate reductase [K05829; EC 1.2.1.103, 1.2.1.106]
* LAJ19_05695: acetylornithine/succinylornithine family transaminase [K05830; EC 2.6.1.118, 2.6.1.124]
* LAJ19_17015: aminotransferase class III-fold pyridoxal phosphate-dependent enzyme [K05830; EC 2.6.1.118, 2.6.1.124]
* aguB (LAJ19_12840): N-carbamoylputrescine amidase [K12251; EC 3.5.1.53]

This pathway is Biosynthesis of secondary metabolites - Deinococcus taeanensis.
KEGG pathway dtae01110

[Modules complete in this genome]
* Valine/isoleucine biosynthesis, pyruvate => valine / 2-oxobutanoate => isoleucine (M00019)
* Shikimate pathway, phosphoenolpyruvate + erythrose-4P => chorismate (M00022)
* Tryptophan biosynthesis, chorismate => tryptophan (M00023)
* C10-C20 isoprenoid biosynthesis, bacteria (M00364)
* Histidine biosynthesis, PRPP => histidine (M00026)
* Glyoxylate cycle (M00012)
* Pantothenate biosynthesis, valine/L-aspartate => pantothenate (M00119)
* Threonine biosynthesis, aspartate => homoserine => threonine (M00018)
* C5 isoprenoid biosynthesis, non-mevalonate pathway (M00096)
* Lycopene biosynthesis, geranylgeranyl-PP => lycopene (M00097)
* Trehalose biosynthesis, D-glucose-1P => trehalose (M00565)
* Leucine biosynthesis, 2-oxoisovalerate => 2-oxoisocaproate (M00432)

[Related pathways]
* Glycolysis / Gluconeogenesis; Citrate cycle (TCA cycle); Pentose phosphate pathway; Ascorbate and aldarate metabolism; Mycolic acid biosynthesis; Ubiquinone and other terpenoid-quinone biosynthesis; Arginine biosynthesis; Purine metabolism; Alanine, aspartate and glutamate metabolism; Glycine, serine and threonine metabolism; Monobactam biosynthesis; Cysteine and methionine metabolism; Valine, leucine and isoleucine degradation; Valine, leucine and isoleucine biosynthesis; Lysine biosynthesis; Penicillin and cephalosporin biosynthesis; Carbapenem biosynthesis; Histidine metabolism; Tryptophan metabolism; Phenylalanine, tyrosine and tryptophan biosynthesis; Novobiocin biosynthesis; Phenazine biosynthesis; Cyanoamino acid metabolism; Starch and sucrose metabolism; Streptomycin biosynthesis; Polyketide sugar unit biosynthesis; Glycerophospholipid metabolism; alpha-Linolenic acid metabolism; Glyoxylate and dicarboxylate metabolism; Butanoate metabolism; Riboflavin metabolism; Pantothenate and CoA biosynthesis; Porphyrin metabolism; Terpenoid backbone biosynthesis; Carotenoid biosynthesis; Biosynthesis of various plant secondary metabolites; Biosynthesis of siderophore group nonribosomal peptides
